A KEGG organism pathway
Organism: Klebsiella ornithinolytica B6 (Prokaryotes > Bacteria > Enterobacteria > Klebsiella)
Genes are placed on KEGG's reference pathway by orthology. The organism may not use every step.

[Genes]
rpoB (RORB6_17600): DNA-directed RNA polymerase subunit beta [K03043; EC 2.7.7.6]
RORB6_17595: DNA-directed RNA polymerase subunit beta' [K03046; EC 2.7.7.6]
RORB6_20965: DNA-directed RNA polymerase subunit alpha [K03040; EC 2.7.7.6]
RORB6_19305: DNA-directed RNA polymerase subunit omega [K03060; EC 2.7.7.6]

The pathway described above: RNA polymerase - Klebsiella ornithinolytica B6
KEGG pathway ror03020
Class: Genetic Information Processing > Transcription
